Cardiolipin Biosynthesis CL(8:0/14:0/i-16:0/a-17:0) (SMP0309159)

Organism: Mus musculus
Category: Metabolite Pathway / Metabolic

Description
Cardiolipin (CL) is an important component of the inner mitochondrial membrane where it constitutes about 20% of the total lipid composition. It is essential for the optimal function of numerous enzymes that are involved in mitochondrial energy metabolism (Wikipedia). Cardiolipin biosynthesis occurs mainly in the mitochondria, but there also exists an alternative synthesis route for CDP-diacylglycerol that takes place in the endoplasmic reticulum. This second route may supplement this pathway. All membrane-localized enzymes are coloured dark green in the image. First, dihydroxyacetone phosphate (or glycerone phosphate) from glycolysis is used by the cytosolic enzyme glycerol-3-phosphate dehydrogenase [NAD(+)] to synthesize sn-glycerol 3-phosphate. Second, the mitochondrial outer membrane enzyme glycerol-3-phosphate acyltransferase esterifies an acyl-group to the sn-1 position of sn-glycerol 3-phosphate to form 1-acyl-sn-glycerol 3-phosphate (lysophosphatidic acid or LPA). Third, the enzyme 1-acyl-sn-glycerol-3-phosphate acyltransferase converts LPA into phosphatidic acid (PA or 1,2-diacyl-sn-glycerol 3-phosphate) by esterifying an acyl-group to the sn-2 position of the glycerol backbone. PA is then transferred to the inner mitochondrial membrane to continue cardiolipin synthesis. Fourth, magnesium-dependent phosphatidate cytidylyltransferase catalyzes the conversion of PA into CDP-diacylglycerol. Fifth, CDP-diacylglycerol--glycerol-3-phosphate 3-phosphatidyltransferase synthesizes phosphatidylglycerophosphate (PGP). Sixth, phosphatidylglycerophosphatase and protein-tyrosine phosphatase dephosphorylates PGP to form phosphatidylglycerol (PG). Last, cardiolipin synthase catalyzes the synthesis of cardiolipin by transferring a phosphatidyl group from a second CDP-diacylglycerol to PG. It requires a divalent metal cation cofactor.

References
PMID 3027100, PMID 3755721, PMID 3015943, PMID 1721057, PMID 16682971, PMID 16141072